Gut microbiome atlas model msp_0338: D-Glutamine and D-glutamate metabolism
Organism: Fusobacterium mortiferum (metagenomic species pangenome msp_0338)
4 reactions.
The model file names no subsystems; reactions are grouped by the subsystem or pathway that their identifiers have in BiGG, VMH, KEGG or MetaCyc, so a group may be only a fragment of its pathway.

- L-Glutamate ⇌ D-Glutamate in the cytosol. L-Glutamate racemase (EC 5.1.1.3), no gene assigned.
- ATP + D-Glutamate + UDP-N-acetylmuramoyl-L-alanine → ADP + Phosphate + H+ + UDP-N-acetylmuramoyl-L-alanyl-D-glutamate in the cytosol. UDP-N-acetylmuramoyl-L-alanine:D-glutamate ligase(ADP-forming) (EC 6.3.2.9), no gene assigned.
- H2O + D-Glutamine → NH3 + D-Glutamate in the cytosol. D-Glutamine amidohydrolase (EC 3.5.1.2, 3.5.1.35, 3.5.1.38), no gene assigned.
- ATP + L-Alanine + UDP-MurNAc → ADP + Phosphate + H+ + UDP-N-acetylmuramoyl-L-alanine in the cytosol. UDP-N-acetylmuramate:L-alanine ligase (ADP-forming) (EC 6.3.2.8), no gene assigned.